Thiamine metabolism - Brucella abortus BDW
KEGG pathway babb00730
Organism: Brucella abortus BDW (Prokaryotes > Bacteria > Alphaproteobacteria > Brucella)
Derived from the reference map by orthology, which does not show that the pathway is active here.
Class: Metabolism > Metabolism of cofactors and vitamins

[Thiamine salvage pathway, HMP/HET => TMP (module M00899, partly present)]
1) 5-(2-Hydroxyethyl)-4-methylthiazole => 4-Methyl-5-(2-phosphooxyethyl)thiazole. Reaction R04448. No gene is listed for this step.
2) New starting compound: 4-Amino-5-hydroxymethyl-2-methylpyrimidine => 4-Amino-2-methyl-5-(phosphooxymethyl)pyrimidine. ATP + 4-Amino-5-hydroxymethyl-2-methylpyrimidine <=> ADP + 4-Amino-2-methyl-5-(phosphooxymethyl)pyrimidine (R03471, EC 2.7.1.49). Catalysed by hydroxymethylpyrimidine/phosphomethylpyrimidine kinase: thiD (DK48_1895).
3) 4-Amino-2-methyl-5-(phosphooxymethyl)pyrimidine => 4-Amino-5-hydroxymethyl-2-methylpyrimidine diphosphate. ATP + 4-Amino-2-methyl-5-(phosphooxymethyl)pyrimidine <=> ADP + 4-Amino-5-hydroxymethyl-2-methylpyrimidine diphosphate (R04509, EC 2.7.4.7). Catalysed by hydroxymethylpyrimidine/phosphomethylpyrimidine kinase: thiD.
4) 4-Amino-5-hydroxymethyl-2-methylpyrimidine diphosphate + 4-Methyl-5-(2-phosphooxyethyl)thiazole => Thiamin monophosphate. 4-Amino-5-hydroxymethyl-2-methylpyrimidine diphosphate + 4-Methyl-5-(2-phosphooxyethyl)thiazole <=> Diphosphate + Thiamin monophosphate (R03223, EC 2.5.1.3). Catalysed by thiamine-phosphate pyrophosphorylase: thiE (DK48_1899), DK48_448.

[Further reactions]
- 1-Deoxy-D-xylulose 5-phosphate + Iminoglycine + Thiocarboxy-[sulfur-carrier protein] => 2-[(2R,5Z)-2-Carboxy-4-methylthiazol-5(2H)-ylidene]ethyl phosphate. 1-Deoxy-D-xylulose 5-phosphate + Iminoglycine + Thiocarboxy-[sulfur-carrier protein] <=> 2-[(2R,5Z)-2-Carboxy-4-methylthiazol-5(2H)-ylidene]ethyl phosphate + Sulfur-carrier protein + 2 H2O (R10247, EC 2.8.1.10). Catalysed by thiazole synthase: DK48_1898.
- 4-Amino-5-hydroxymethyl-2-methylpyrimidine diphosphate + 2-(2-Carboxy-4-methylthiazol-5-yl)ethyl phosphate => Thiamin monophosphate. 4-Amino-5-hydroxymethyl-2-methylpyrimidine diphosphate + 2-(2-Carboxy-4-methylthiazol-5-yl)ethyl phosphate <=> Thiamin monophosphate + Diphosphate + CO2 (R10712, EC 2.5.1.3). Catalysed by thiamine-phosphate pyrophosphorylase: thiE, DK48_448.
- Glycine => Iminoglycine. Glycine + Oxygen <=> Iminoglycine + Hydrogen peroxide (R07463, EC 1.4.3.19). Catalysed by glycine oxidase: thiO (DK48_1896).
- Thiamin monophosphate => Thiamine. Thiamin monophosphate + H2O <=> Thiamine + Orthophosphate (R02135, EC 3.1.3.1). Catalysed by alkaline phosphatase: phoA (DK48_920).
- Thiamine => Thiamin diphosphate. ATP + Thiamine <=> AMP + Thiamin diphosphate (R00619, EC 2.7.6.2). Catalysed by thiamine pyrophosphokinase: DK48_404.
- Thiamin diphosphate => Thiamin triphosphate. Thiamin diphosphate + ADP <=> Thiamin triphosphate + AMP (R11319, EC 2.7.4.3). Catalysed by adenylate kinase: DK48_1375, DK48_909.
- Thiamine => 4-Amino-5-hydroxymethyl-2-methylpyrimidine + 5-(2-Hydroxyethyl)-4-methylthiazole. Thiamine + H2O <=> 4-Amino-5-hydroxymethyl-2-methylpyrimidine + 5-(2-Hydroxyethyl)-4-methylthiazole + H+ (R02133, EC 3.5.99.2). Catalysed by thiaminase (transcriptional activator TenA): tenA (DK48_1901).
- 4-Amino-5-aminomethyl-2-methylpyrimidine => 4-Amino-5-hydroxymethyl-2-methylpyrimidine. 4-Amino-5-aminomethyl-2-methylpyrimidine + H2O <=> 4-Amino-5-hydroxymethyl-2-methylpyrimidine + Ammonia (R09993, EC 3.5.99.2). Catalysed by thiaminase (transcriptional activator TenA): tenA.
- D-Glyceraldehyde 3-phosphate + Pyruvate => 1-Deoxy-D-xylulose 5-phosphate. Pyruvate + D-Glyceraldehyde 3-phosphate <=> 1-Deoxy-D-xylulose 5-phosphate + CO2 (R05636, EC 2.2.1.7). Catalysed by 1-deoxy-D-xylulose-5-phosphate synthase: dxs (DK48_1655).
- [Enzyme]-cysteine + L-Cysteine => [Enzyme]-S-sulfanylcysteine. [Enzyme]-cysteine + L-Cysteine <=> [Enzyme]-S-sulfanylcysteine + L-Alanine (R07460, EC 2.8.1.7). Catalysed by cysteine desulfurase: DK48_1183.

[Compounds on the reference map, across all species]
NAD+; Pyridoxal phosphate; Pyruvate; Glycine; Thiamin diphosphate; L-Tyrosine; L-Cysteine; D-Glyceraldehyde 3-phosphate; Thiamine; Thiamin monophosphate; 4-Amino-5-hydroxymethyl-2-methylpyrimidine; Thiamine acetic acid; Thiamin triphosphate; Aminoimidazole ribotide; 5-(2-Hydroxyethyl)-4-methylthiazole; 4-Methyl-5-(2-phosphooxyethyl)thiazole; 4-Amino-2-methyl-5-(phosphooxymethyl)pyrimidine; 4-Amino-5-hydroxymethyl-2-methylpyrimidine diphosphate; Thiamine aldehyde; 1-Deoxy-D-xylulose 5-phosphate; Iminoglycine; Sulfur-carrier protein; [Enzyme]-cysteine; [Enzyme]-S-sulfanylcysteine; Adenylyl-[sulfur-carrier protein]; Thiocarboxy-[sulfur-carrier protein]; N-Formyl-4-amino-5-aminomethyl-2-methylpyrimidine; 2-[(2R,5Z)-2-Carboxy-4-methylthiazol-5(2H)-ylidene]ethyl phosphate; 2-(2-Carboxy-4-methylthiazol-5-yl)ethyl phosphate; 4-Amino-5-aminomethyl-2-methylpyrimidine; ADP-5-ethyl-4-methylthiazole-2-carboxylate

[Related pathways]
- Glycolysis / Gluconeogenesis; Purine metabolism; Glycine, serine and threonine metabolism; Cysteine and methionine metabolism; Phenylalanine, tyrosine and tryptophan biosynthesis; Vitamin B6 metabolism
